One subsystem of R_intestinalis_L182 (cumbof/muODE), a genome-scale metabolic model of an organism or community that the file does not name: 41 reactions and 2 genes.

1. Succinyl-CoA:acetyl-CoA C-acyltransferase, EC 2.3.1.16, 2.3.1.9
   CoA + 3-Oxoadipyl-CoA → Acetyl-CoA + Succinyl-CoA  (cytosol)
   Genes: LR027880_1_613

2. acetyl-CoA:propanoyl-CoA 2-C-acetyltransferase, EC 2.3.1.16, 2.3.1.9
   Acetyl-CoA + Propionyl-CoA ⇌ CoA + 2-Methylacetoacetyl-CoA  (cytosol)
   Genes: LR027880_1_613

3. butanoyl-CoA:acetyl-CoA C-butanoyltransferase, EC 2.3.1.16, 2.3.1.9
   Acetyl-CoA + Butyryl-CoA ⇌ CoA + 3-Oxohexanoyl-CoA  (cytosol)
   Genes: LR027880_1_613

4. (S)-Hydroxyhexanoyl-CoA:NAD+ oxidoreductase, EC 1.1.1.35
   NAD + (S)-Hydroxyhexanoyl-CoA ⇌ H+ + NADH + 3-Oxohexanoyl-CoA  (cytosol)
   Genes: LR027880_1_614

5. Octanoyl-CoA:acetyl-CoA C-acyltransferase, EC 2.3.1.16, 2.3.1.9
   Acetyl-CoA + Octanoyl-CoA ⇌ CoA + 3-Oxodecanoyl-CoA  (cytosol)
   Genes: LR027880_1_613

6. (S)-Hydroxydecanoyl-CoA:NAD+ oxidoreductase, EC 1.1.1.35
   NAD + (S)-Hydroxydecanoyl-CoA ⇌ H+ + NADH + 3-Oxodecanoyl-CoA  (cytosol)
   Genes: LR027880_1_614

7. myristoyl-CoA:acetylCoA C-myristoyltransferase, EC 2.3.1.16, 2.3.1.9
   Acetyl-CoA + Myristoyl-CoA ⇌ CoA + 3-Oxopalmitoyl-CoA  (cytosol)
   Genes: LR027880_1_613

8. (S)-3-Hydroxyhexadecanoyl-CoA:NAD+ oxidoreductase, EC 1.1.1.35
   NAD + (S)-3-Hydroxyhexadecanoyl-CoA ⇌ H+ + NADH + 3-Oxopalmitoyl-CoA  (cytosol)
   Genes: LR027880_1_614

9. Decanoyl-CoA:acetyl-CoA C-acyltransferase, EC 2.3.1.16, 2.3.1.9
   Acetyl-CoA + Decanoyl-CoA ⇌ CoA + 3-Oxododecanoyl-CoA  (cytosol)
   Genes: LR027880_1_613

10. (S)-3-Hydroxydodecanoyl-CoA:NAD+ oxidoreductase, EC 1.1.1.35
   NAD + (S)-3-Hydroxydodecanoyl-CoA ⇌ H+ + NADH + 3-Oxododecanoyl-CoA  (cytosol)
   Genes: LR027880_1_614

11. Hexanoyl-CoA:acetyl-CoA C-acyltransferase, EC 2.3.1.16, 2.3.1.9
   Acetyl-CoA + Hexanoyl-CoA ⇌ CoA + 3-Oxooctanoyl-CoA  (cytosol)
   Genes: LR027880_1_613

12. (S)-Hydroxyoctanoyl-CoA:NAD+ oxidoreductase, EC 1.1.1.35
   NAD + (S)-Hydroxyoctanoyl-CoA ⇌ H+ + NADH + 3-Oxooctanoyl-CoA  (cytosol)
   Genes: LR027880_1_614

13. rxn03796, EC 2.3.1.16, 2.3.1.9
   CoA + Benzoyl acetyl-CoA ⇌ H+ + Acetyl-CoA + Benzoyl-CoA  (cytosol)
   Genes: LR027880_1_613

14. Acyl-CoA:acetyl-CoA C-acyltransferase, EC 2.3.1.16, 2.3.1.9
   Acetyl-CoA + Acyl-CoA ⇌ CoA + 3-Oxoacyl-CoA  (cytosol)
   Genes: LR027880_1_613

15. (3S)-3-Hydroxyacyl-CoA:NAD+ oxidoreductase, EC 1.1.1.35
   NAD + (S)-3-Hydroxyacyl-CoA ⇌ H+ + NADH + 3-Oxoacyl-CoA  (cytosol)
   Genes: LR027880_1_614

16. Lauroyl-CoA:acetyl-CoA C-acyltransferase, EC 2.3.1.16, 2.3.1.9
   Acetyl-CoA + Lauroyl-CoA ⇌ CoA + 3-Oxotetradecanoyl-CoA  (cytosol)
   Genes: LR027880_1_613

17. (S)-3-Hydroxytetradecanoyl-CoA:NAD+ oxidoreductase, EC 1.1.1.35
   H+ + NADH + 3-Oxotetradecanoyl-CoA → NAD + (S)-3-Hydroxytetradecanoyl-CoA  (cytosol)
   Genes: LR027880_1_614

18. rxn07681, EC 2.3.1.16, 2.3.1.9
   Acetyl-CoA + OPC6-CoA ⇌ CoA + 3-Oxo-OPC8-CoA  (cytosol)
   Genes: LR027880_1_613

19. rxn07680, EC 1.1.1.35
   NAD + 3-Hydroxy-OPC8-CoA ⇌ H+ + NADH + 3-Oxo-OPC8-CoA  (cytosol)
   Genes: LR027880_1_614

20. rxn07685, EC 2.3.1.16, 2.3.1.9
   Acetyl-CoA + OPC4-CoA ⇌ CoA + 3-Oxo-OPC6-CoA  (cytosol)
   Genes: LR027880_1_613

21. rxn07684, EC 1.1.1.35
   NAD + 3-Hydroxy-OPC6-CoA ⇌ H+ + NADH + 3-Oxo-OPC6-CoA  (cytosol)
   Genes: LR027880_1_614

22. rxn07689, EC 2.3.1.16, 2.3.1.9
   Acetyl-CoA + (+)-7-Isojasmonic acid CoA ⇌ CoA + 3-Oxo-OPC4-CoA  (cytosol)
   Genes: LR027880_1_613

23. rxn07688, EC 1.1.1.35
   NAD + 3-Hydroxy-OPC4-CoA ⇌ H+ + NADH + 3-Oxo-OPC4-CoA  (cytosol)
   Genes: LR027880_1_614

24. rxn07727, EC 2.3.1.16, 2.3.1.9
   Acetyl-CoA + (4Z,7Z,10Z,13Z,16Z,19Z)-Docosahexaenoyl-CoA ⇌ CoA + (6Z,9Z,12Z,15Z,18Z,21Z)-3-Oxotetracosahexa-6,9,12,15,18,21-enoyl-CoA  (cytosol)
   Genes: LR027880_1_613

25. rxn07743, EC 2.3.1.16, 2.3.1.9
   Acetyl-CoA + (4Z,7Z,10Z,13Z,16Z)-Docosapentaenoyl-CoA ⇌ CoA + (6Z,9Z,12Z,15Z,18Z)-3-Oxotetracosapenta-6,9,12,15,18-enoyl-CoA  (cytosol)
   Genes: LR027880_1_613

26. 7-methyl-3-oxo-6-octenoyl-CoA:acetyl-CoA C-acyltransferase, EC 2.3.1.16, 2.3.1.9
   CoA + 7-Methyl-3-oxo-6-octenoyl-CoA ⇌ Acetyl-CoA + 5-Methylhex-4-enoyl-CoA  (cytosol)
   Genes: LR027880_1_613

27. 3-methylcrotonyl-CoA:acetyl-CoA C-acyltransferase, EC 2.3.1.16, 2.3.1.9
   CoA + 5-Methyl-3-oxo-4-hexenoyl-CoA ⇌ H+ + Acetyl-CoA + Dimethylacryloyl-CoA  (cytosol)
   Genes: LR027880_1_613

28. (S)-3-Hydroxybutanoyl-CoA:NAD+ oxidoreductase, EC 1.1.1.35
   NAD + (S)-3-Hydroxybutyryl-CoA ⇌ H+ + NADH + Acetoacetyl-CoA  (cytosol)
   Genes: LR027880_1_614

29. 3alpha,7alpha,24-trihydroxy-5beta-cholestanoyl-CoA:NAD+ oxidoreductase, EC 1.1.1.35
   NAD + 3alpha,7alpha,24-Trihydroxy-5beta-cholestanoyl-CoA ⇌ H+ + NADH + 3alpha,7alpha-Dihydroxy-5beta-24-oxocholestanoyl-CoA  (cytosol)
   Genes: LR027880_1_614

30. acetyl-CoA C-acyltransferase, putative / 3-ketoacyl-CoA thiolase, putative, EC 2.3.1.16, 2.3.1.9
   CoA + 3alpha,7alpha-Dihydroxy-5beta-24-oxocholestanoyl-CoA → Propionyl-CoA + Chenodeoxyglycocholoyl-CoA  (cytosol)
   Genes: LR027880_1_613

31. 3alpha,7alpha,12alpha-trihydroxy-5beta-cholanoyl-CoA:propanoyl-CoA C-acyltransferase, EC 2.3.1.176
   Propionyl-CoA + Choloyl-CoA ⇌ CoA + 3alpha,7alpha,12alpha-Trihydroxy-5beta-24-oxocholestanoyl-CoA  (cytosol)
   Genes: LR027880_1_613

32. 3alpha,7alpha,12alpha,24-tetrahydroxy-5beta-cholestanoyl-CoA:NAD+ oxidoreductase, EC 1.1.1.35
   NAD + 3alpha,7alpha,12alpha,24-Tetrahydroxy-5beta-cholestanoyl-CoA ⇌ H+ + NADH + 3alpha,7alpha,12alpha-Trihydroxy-5beta-24-oxocholestanoyl-CoA  (cytosol)
   Genes: LR027880_1_614

33. 3alpha,7alpha,12alpha,24-tetrahydroxy-5beta-cholestanoyl-CoA:NAD+ oxidoreductase, EC 1.1.1.35
   NAD + (24R,25R)-3alpha,7alpha,12alpha,24-Tetrahydroxy-5beta-cholestan-26- oyl-CoA ⇌ H+ + NADH + 3alpha,7alpha,12alpha-Trihydroxy-5beta-24-oxocholestanoyl-CoA  (cytosol)
   Genes: LR027880_1_614

34. 4,8,12-Trimethyltridecanoyl-CoA:propanoyl-CoA C2-4,8,12-trimethyltridecanoyltransferase, EC 2.3.1.176
   Propionyl-CoA + 4,8,12-Trimethyltridecanoyl-CoA ⇌ CoA + 3-Oxopristanoyl-CoA  (cytosol)
   Genes: LR027880_1_613

35. Propanoyl-CoA:acetyl-CoA C-acyltransferase, EC 2.3.1.176
   Propionyl-CoA + Chenodeoxycholoyl-CoA ⇌ CoA + 3alpha,7alpha-Dihydroxy-5beta-24-oxocholestanoyl-CoA  (cytosol)
   Genes: LR027880_1_613

36. (3S)-3-Hydroxyacyl-CoA:NAD+ oxidoreductase, EC 1.1.1.35
   NAD + (Hydroxymethylphenyl)succinyl-CoA ⇌ H+ + NADH + Benzoylsuccinyl-CoA  (cytosol)
   Genes: LR027880_1_614

37. (S)-3-hydroxyacyl-CoA:NAD+ oxidoreductase, EC 1.1.1.35
   H+ + NADH + 3-Oxoadipyl-CoA → NAD + (3S)-3-Hydroxyadipyl-CoA  (cytosol)
   Genes: LR027880_1_614

38. 3-hydroxy-5-methylhex-4-enoyl-CoA:NAD+ oxidoreductase, EC 1.1.1.35
   NAD + 3-Hydroxy-5-methylhex-4-enoyl-CoA ⇌ H+ + NADH + 5-Methyl-3-oxo-4-hexenoyl-CoA  (cytosol)
   Genes: LR027880_1_614

39. 3-hydroxyacyl-CoA dehydrogenase (3-oxooctadecanoyl-CoA), EC 1.1.1.35
   NAD + (S)-3-Hydroxyoctadecanoyl-CoA → H+ + NADH + 3-Oxostearoyl-CoA  (cytosol)
   Genes: LR027880_1_614

40. 3-ketoacyl-CoA thiolase, EC 2.3.1.16, 2.3.1.9
   CoA + 3-Oxostearoyl-CoA → H+ + Acetyl-CoA + Palmitoyl-CoA  (cytosol)
   Genes: LR027880_1_613

41. 3-Hydroxy-2-methylpropanoate:NAD+ oxidoreductase, EC 1.1.1.35
   NAD + (2R)-3-hydroxy-2-methylpropanoate ⇌ H+ + NADH + (2S)-2-methyl-3-oxopropanoate  (cytosol)
   Genes: LR027880_1_614

Genes: LR027880_1_613, LR027880_1_614

Subsystem: cholesterol degradation to androstenedione I (cholesterol oxidase)